Pathway: C5-Branched dibasic acid metabolism - Aurantimicrobium sp. INA4
KEGG pathway aut00660
Organism: Aurantimicrobium sp. INA4 (Prokaryotes > Bacteria > Actinomycetota > Aurantimicrobium)
Projected from a reference pathway through KEGG orthologs, so not all of it need apply to this organism.
Only part of this genome's gene assignments is listed here.
Class: Metabolism > Carbohydrate metabolism

Isoleucine biosynthesis, pyruvate => 2-oxobutanoate (module M00535, partly present)
1. Pyruvate => (R)-2-Methylmalate. Reaction R07399.
2. (R)-2-Methylmalate <=> 2-Methylmaleate. (R)-2-Methylmalate <=> 2-Methylmaleate + H2O (R03896, EC 4.2.1.35). Catalysed by 3-isopropylmalate/(R)-2-methylmalate dehydratase large subunit: leuC (AINA4_10330); 3-isopropylmalate/(R)-2-methylmalate dehydratase small subunit: leuD (AINA4_10320).
3. 2-Methylmaleate <=> D-erythro-3-Methylmalate. 2-Methylmaleate + H2O <=> D-erythro-3-Methylmalate (R03898, EC 4.2.1.35). Catalysed by 3-isopropylmalate/(R)-2-methylmalate dehydratase large subunit: leuC; 3-isopropylmalate/(R)-2-methylmalate dehydratase small subunit: leuD.
4. D-erythro-3-Methylmalate <=> 2-Oxobutanoate. 2-Oxobutanoate + CO2 + NADH + H+ <=> D-erythro-3-Methylmalate + NAD+ (R00994, EC 1.1.1.85). Catalysed by 3-isopropylmalate dehydrogenase: leuB (AINA4_10380).

Further reactions
* Pyruvate => (S)-2-Acetolactate. (S)-2-Acetolactate + CO2 <=> 2 Pyruvate (R00226, EC 2.2.1.6). Catalysed by acetolactate synthase I/II/III large subunit: AINA4_10440; acetolactate synthase I/III small subunit: ilvH (AINA4_10430).
* Itaconate <=> Itaconyl-CoA. ATP + Itaconate + CoA <=> ADP + Orthophosphate + Itaconyl-CoA (R02404, EC 6.2.1.5). Catalysed by succinyl-CoA synthetase alpha subunit: sucD (AINA4_13680); succinyl-CoA synthetase beta subunit: sucC (AINA4_13690).
